A KEGG organism pathway
Organism: Enterobacteriaceae bacterium ENNIH2 (Prokaryotes > Bacteria > Enterobacteria > unclassified Enterobacteriaceae)
The steps and any description are KEGG's general ones. This genome's genes are matched to them by orthology.

[Reactions]
* UDP-N-acetyl-alpha-D-glucosamine => UDP-N-acetyl-3-(1-carboxyvinyl)-D-glucosamine. Phosphoenolpyruvate + UDP-N-acetyl-alpha-D-glucosamine <=> UDP-N-acetyl-3-(1-carboxyvinyl)-D-glucosamine + Orthophosphate (R00660, EC 2.5.1.7). Catalysed by UDP-N-acetylglucosamine 1-carboxyvinyltransferase: murA (C2U52_11330).
* UDP-N-acetyl-3-(1-carboxyvinyl)-D-glucosamine => UDP-N-acetylmuramate. UDP-N-acetylmuramate + NAD+ <=> UDP-N-acetyl-3-(1-carboxyvinyl)-D-glucosamine + NADH + H+ (R03191, EC 1.3.1.98). Catalysed by UDP-N-acetylmuramate dehydrogenase: murB (C2U52_06840).
* UDP-N-acetylmuramate => UDP-N-acetylmuramoyl-L-alanine. ATP + UDP-N-acetylmuramate + L-Alanine <=> ADP + Orthophosphate + UDP-N-acetylmuramoyl-L-alanine (R03193, EC 6.3.2.8). Catalysed by UDP-N-acetylmuramate--alanine ligase: C2U52_02915.
* UDP-N-acetylmuramoyl-L-alanine => UDP-N-acetylmuramoyl-L-alanyl-D-glutamate. ATP + UDP-N-acetylmuramoyl-L-alanine + D-Glutamate <=> ADP + Orthophosphate + UDP-N-acetylmuramoyl-L-alanyl-D-glutamate (R02783, EC 6.3.2.9). Catalysed by UDP-N-acetylmuramoylalanine--D-glutamate ligase: C2U52_02930.
* UDP-N-acetylmuramoyl-L-alanyl-gamma-D-glutamyl-L-lysine + D-Alanyl-D-alanine => UDPMurNAc(oyl-L-Ala-D-gamma-Glu-L-Lys-D-Ala-D-Ala). ATP + UDP-N-acetylmuramoyl-L-alanyl-gamma-D-glutamyl-L-lysine + D-Alanyl-D-alanine <=> ADP + Orthophosphate + UDPMurNAc(oyl-L-Ala-D-gamma-Glu-L-Lys-D-Ala-D-Ala) (R04573, EC 6.3.2.10). Catalysed by UDP-N-acetylmuramoyl-tripeptide--D-alanyl-D-alanine ligase: C2U52_02940.
* UDPMurNAc(oyl-L-Ala-D-gamma-Glu-L-Lys-D-Ala-D-Ala) + di-trans,poly-cis-Undecaprenyl phosphate => MurAc(oyl-L-Ala-D-gamma-Glu-L-Lys-D-Ala-D-Ala)-diphospho-undecaprenol. UDPMurNAc(oyl-L-Ala-D-gamma-Glu-L-Lys-D-Ala-D-Ala) + di-trans,poly-cis-Undecaprenyl phosphate <=> UMP + MurAc(oyl-L-Ala-D-gamma-Glu-L-Lys-D-Ala-D-Ala)-diphospho-undecaprenol (R05629, EC 2.7.8.13). Catalysed by phospho-N-acetylmuramoyl-pentapeptide-transferase: C2U52_02935.
* MurAc(oyl-L-Ala-D-gamma-Glu-L-Lys-D-Ala-D-Ala)-diphospho-undecaprenol => Undecaprenyl-diphospho-N-acetylmuramoyl-(N-acetylglucosamine)-L-alanyl-gamma-D-glutamyl-L-lysyl-D-alanyl-D-alanine. MurAc(oyl-L-Ala-D-gamma-Glu-L-Lys-D-Ala-D-Ala)-diphospho-undecaprenol + UDP-N-acetyl-alpha-D-glucosamine <=> Undecaprenyl-diphospho-N-acetylmuramoyl-(N-acetylglucosamine)-L-alanyl-gamma-D-glutamyl-L-lysyl-D-alanyl-D-alanine + UDP (R05662, EC 2.4.1.227). Catalysed by UDP-N-acetylglucosamine--N-acetylmuramyl-(pentapeptide) pyrophosphoryl-undecaprenol N-acetylglucosamine transferase: murG (C2U52_02920).
* UDP-N-acetylmuramoyl-L-alanyl-D-glutamate => UDP-N-acetylmuramoyl-L-alanyl-gamma-D-glutamyl-meso-2,6-diaminopimelate. ATP + UDP-N-acetylmuramoyl-L-alanyl-D-glutamate + meso-2,6-Diaminoheptanedioate <=> ADP + Orthophosphate + UDP-N-acetylmuramoyl-L-alanyl-gamma-D-glutamyl-meso-2,6-diaminopimelate (R02788, EC 6.3.2.13). Catalysed by UDP-N-acetylmuramoyl-L-alanyl-D-glutamate--2,6-diaminopimelate ligase: C2U52_02945.
* UDP-N-acetylmuramoyl-L-alanyl-gamma-D-glutamyl-meso-2,6-diaminopimelate + D-Alanyl-D-alanine => UDP-N-acetylmuramoyl-L-alanyl-D-glutamyl-6-carboxy-L-lysyl-D-alanyl-D-alanine. ATP + UDP-N-acetylmuramoyl-L-alanyl-gamma-D-glutamyl-meso-2,6-diaminopimelate + D-Alanyl-D-alanine <=> ADP + Orthophosphate + UDP-N-acetylmuramoyl-L-alanyl-D-glutamyl-6-carboxy-L-lysyl-D-alanyl-D-alanine (R04617, EC 6.3.2.10). Catalysed by UDP-N-acetylmuramoyl-tripeptide--D-alanyl-D-alanine ligase: C2U52_02940.
* UDP-N-acetylmuramoyl-L-alanyl-D-glutamyl-6-carboxy-L-lysyl-D-alanyl-D-alanine + di-trans,poly-cis-Undecaprenyl phosphate => Undecaprenyl-diphospho-N-acetylmuramoyl-L-alanyl-D-glutamyl-meso-2,6-diaminopimeloyl-D-alanyl-D-alanine. UDP-N-acetylmuramoyl-L-alanyl-D-glutamyl-6-carboxy-L-lysyl-D-alanyl-D-alanine + di-trans,poly-cis-Undecaprenyl phosphate <=> UMP + Undecaprenyl-diphospho-N-acetylmuramoyl-L-alanyl-D-glutamyl-meso-2,6-diaminopimeloyl-D-alanyl-D-alanine (R05630, EC 2.7.8.13). Catalysed by phospho-N-acetylmuramoyl-pentapeptide-transferase: C2U52_02935.
* Undecaprenyl-diphospho-N-acetylmuramoyl-L-alanyl-D-glutamyl-meso-2,6-diaminopimeloyl-D-alanyl-D-alanine => Undecaprenyl-diphospho-N-acetylmuramoyl-(N-acetylglucosamine)-L-alanyl-D-glutamyl-meso-2,6-diaminopimeloyl-D-alanyl-D-alanine. Undecaprenyl-diphospho-N-acetylmuramoyl-L-alanyl-D-glutamyl-meso-2,6-diaminopimeloyl-D-alanyl-D-alanine + UDP-N-acetyl-alpha-D-glucosamine <=> Undecaprenyl-diphospho-N-acetylmuramoyl-(N-acetylglucosamine)-L-alanyl-D-glutamyl-meso-2,6-diaminopimeloyl-D-alanyl-D-alanine + UDP (R05032, EC 2.4.1.227). Catalysed by UDP-N-acetylglucosamine--N-acetylmuramyl-(pentapeptide) pyrophosphoryl-undecaprenol N-acetylglucosamine transferase: murG.
* UDP-N-acetyl-3-(1-carboxyvinyl)-D-glucosamine => UDP-N-acetylmuramate. UDP-N-acetylmuramate + NADP+ <=> UDP-N-acetyl-3-(1-carboxyvinyl)-D-glucosamine + NADPH + H+ (R03192, EC 1.3.1.98). Catalysed by UDP-N-acetylmuramate dehydrogenase: murB.
* D-Alanine <=> D-Alanyl-D-alanine. ATP + 2 D-Alanine <=> ADP + Orthophosphate + D-Alanyl-D-alanine (R01150, EC 6.3.2.4). Catalysed by D-alanine-D-alanine ligase: C2U52_31005, ddl (C2U52_02910).
* trans,trans-Farnesyl diphosphate => di-trans,poly-cis-Undecaprenyl diphosphate. trans,trans-Farnesyl diphosphate + 8 Isopentenyl diphosphate <=> di-trans,poly-cis-Undecaprenyl diphosphate + 8 Diphosphate (R06447, EC 2.5.1.31). Catalysed by undecaprenyl diphosphate synthase: C2U52_02535.
* di-trans,poly-cis-Undecaprenyl diphosphate => di-trans,poly-cis-Undecaprenyl phosphate. di-trans,poly-cis-Undecaprenyl diphosphate + H2O <=> di-trans,poly-cis-Undecaprenyl phosphate + Orthophosphate (R05627, EC 3.6.1.27). Catalysed by undecaprenyl-diphosphatase: C2U52_12260; undecaprenyl-diphosphatase: C2U52_27915.

[Other genes on the map]
* C2U52_11240: monofunctional biosynthetic peptidoglycan transglycosylase [K03814; EC 2.4.99.28]
* C2U52_10225: carboxypeptidase/penicillin-binding protein 1A [K05366; EC 2.4.99.28, 3.4.16.4]
* mrcB (C2U52_02650): penicillin-binding protein 1B [K05365; EC 2.4.99.28, 3.4.16.4]
* C2U52_15910: penicillin-binding protein 1C [K05367; EC 2.4.99.28]
* C2U52_28965: penicillin-binding protein 2 [K05515; EC 3.4.16.4]
* C2U52_02950: peptidoglycan glycosyltransferase FtsI [K03587; EC 3.4.16.4]
* C2U52_18610: serine-type D-Ala-D-Ala carboxypeptidase DacD [K07258; EC 3.4.16.4]
* C2U52_27925: serine-type D-Ala-D-Ala carboxypeptidase [K07258; EC 3.4.16.4]
* C2U52_28985: serine-type D-Ala-D-Ala carboxypeptidase [K07258; EC 3.4.16.4]
* C2U52_11365: serine-type D-Ala-D-Ala carboxypeptidase [K07259; EC 3.4.16.4, 3.4.21.-]

[Compounds on the reference map, across all species]
UDP-N-acetyl-alpha-D-glucosamine; D-Alanine; trans,trans-Farnesyl diphosphate; UDP-N-acetylmuramoyl-L-alanyl-D-glutamate; D-Alanyl-D-alanine; UDP-N-acetylmuramate; UDP-N-acetylmuramoyl-L-alanine; di-trans,poly-cis-Undecaprenyl diphosphate; UDP-N-acetyl-3-(1-carboxyvinyl)-D-glucosamine; UDPMurNAc(oyl-L-Ala-D-gamma-Glu-L-Lys-D-Ala-D-Ala); MurAc(oyl-L-Ala-D-gamma-Glu-L-Lys-D-Ala-D-Ala)-diphospho-undecaprenol; UDP-N-acetylmuramoyl-L-alanyl-gamma-D-glutamyl-meso-2,6-diaminopimelate; UDP-N-acetylmuramoyl-L-alanyl-D-glutamyl-6-carboxy-L-lysyl-D-alanyl-D-alanine; UDP-N-acetylmuramoyl-L-alanyl-gamma-D-glutamyl-L-lysine; Undecaprenyl-diphospho-N-acetylmuramoyl-(N-acetylglucosamine)-L-alanyl-gamma-D-glutamyl-L-lysyl-D-alanyl-D-alanine; Undecaprenyl-diphospho-N-acetylmuramoyl-(N-acetylglucosamine)-L-alanyl-D-isoglutaminyl-L-lysyl-D-alanyl-D-alanine; Undecaprenyl-diphospho-N-acetylmuramoyl-(N-acetylglucosamine)-L-alanyl-D-isoglutaminyl-L-lysyl-(glycyl)5-D-alanyl-D-alanine; Crosslinked peptidoglycan; Undecaprenyl-diphospho-N-acetylmuramoyl-L-alanyl-D-glutamyl-meso-2,6-diaminopimeloyl-D-alanyl-D-alanine; Undecaprenyl-diphospho-N-acetylmuramoyl-(N-acetylglucosamine)-L-alanyl-D-glutamyl-meso-2,6-diaminopimeloyl-D-alanyl-D-alanine; Undecaprenyl-diphospho-N-acetylmuramoyl-(N-acetylglucosamine)-L-alanyl-D-isoglutaminyl-L-lysyl-(glycyl)-D-alanyl-D-alanine; Undecaprenyl-diphospho-N-acetylmuramoyl-(N-acetylglucosamine)-L-alanyl-D-isoglutaminyl-L-lysyl-(glycyl)3-D-alanyl-D-alanine; Undecaprenyl-diphospho-N-acetylmuramoyl-(N-acetylglucosamine)-L-alanyl-gamma-D-glutamyl-L-lysyl-(L-alanyl-L-alanyl)-D-alanyl-D-alanine; Undecaprenyl-diphospho-N-acetylmuramoyl-(N-acetylglucosamine)-L-alanyl-gamma-D-glutamyl-L-lysyl-(L-alanyl)-D-alanyl-D-alanine; di-trans,poly-cis-Undecaprenyl phosphate; di-trans,poly-cis-Undecaprenol; UDP-N-acetyl-alpha-D-muramoyl-L-alanyl-L-glutamate

This pathway is Peptidoglycan biosynthesis - Enterobacteriaceae bacterium ENNIH2.
KEGG pathway ebc00550
Class: Metabolism > Glycan biosynthesis and metabolism

Peptidoglycan is a macromolecule made of long aminosugar strands cross-linked by short peptides. It forms the cell wall in bacteria surrounding the cytoplasmic membrane. The glycan strands are typically comprised of repeating N-acetylglucosamine (GlcNAc) and N-acetylmuramic acid (MurNAc) disaccharides. Each MurNAc is linked to a peptide of three to five amino acid residues. Disaccharide subunits are first assembled on the cytoplasmic side of the bacterial membrane on a polyisoprenoid anchor (lipid I and II). Polymerization of disaccharide subunits by transglycosylases and cross-linking of glycan strands by transpeptidases occur on the other side of the membrane. Bacterial cell wall biosynthesis inhibitors form a major class of antibiotics.

[Related pathways]
* D-Amino acid metabolism; Amino sugar and nucleotide sugar metabolism; Terpenoid backbone biosynthesis
